AGORA2 Clostridium botulinum BKT015925: Fatty acid biosynthesis
Organism: Clostridium botulinum BKT015925
3 reactions and 2 genes.

1. 3-Hydroxy-OPC4-CoA :NAD+ Oxidoreductase (HOPC4OR)
   3-Hydroxy-OPC4-CoA + NAD+ ⇌ 3-Oxo-OPC4-CoA + H+ + NADH  (cytosol)
   Genes: CBC4_RS11735 or CBC4_RS11105

2. 3-Hydroxy-OPC6-CoA:NAD+ Oxidoreductase (HOPC6OR)
   3-Hydroxy-OPC6-CoA + NAD+ ⇌ 3-Oxo-OPC6-CoA + H+ + NADH  (cytosol)
   Genes: CBC4_RS11735 or CBC4_RS11105

3. 3-Hydroxy-OPC8-CoA:NAD+ Oxidoreductase (HOPC8OR)
   3-Hydroxy-OPC8-CoA + NAD+ ⇌ 3-Oxo-OPC8-CoA + H+ + NADH  (cytosol)
   Genes: CBC4_RS11735 or CBC4_RS11105

Genes: CBC4_RS11735, CBC4_RS11105